Porphyrin and chlorophyll metabolism in Aliivibrio salmonicida LFI1238
Subsystem of KBase model GCF_000196495.1, a genome-scale metabolic model of Aliivibrio salmonicida LFI1238. It holds 24 reactions and 16 genes.
The model file names no subsystems; reactions are grouped by the subsystem or pathway that their identifiers have in BiGG, VMH, KEGG or MetaCyc, so a group may be only a fragment of its pathway.

- 4 H+ + UroporphyrinogenI <-> 4 CO2 + CoproporphyrinogenI in the cytosol. Uroporphyrinogen I carboxy-lyase (EC 4.1.1.37), encoded by VSAL_RS14965.
- ATP + H+ + Cob(I)yrinate diamide <-> Triphosphate + Adenosyl cobyrinate diamide in the cytosol. ATP:cob(I)yrinic acid-a,c-diamide Cobeta-adenosyltransferase (EC 2.5.1.17), encoded by VSAL_RS21295 and VSAL_RS11700.
- ATP + H+ + Cobinamide <-> Triphosphate + Adenosyl cobinamide in the cytosol. ATP:cobinamide Cobeta-adenosyltransferase (EC 2.5.1.17), encoded by VSAL_RS21295 and VSAL_RS11700.
- ATP + 1-Aminopropan-2-ol + Adenosylcobyric acid <-> ADP + Phosphate + H+ + Adenosyl cobinamide in the cytosol. adenosylcobyric acid:(R)-1-aminopropan-2-ol ligase (ADP-forming) (EC 6.3.1.10), encoded by VSAL_RS13415.
- ATP + Adenosyl cobinamide -> ADP + H+ + Adenosyl cobinamide phosphate in the cytosol. Adenosyl cobinamide kinase (EC 2.7.1.156), no gene assigned.
- ATP + (R)-1-Aminopropan-2-yl phosphate + Adenosylcobyric acid <-> ADP + Phosphate + H+ + Adenosyl cobinamide phosphate in the cytosol. adenosylcobyric acid:(R)-1-aminopropan-2-yl phosphate ligase (EC 6.3.1.10), encoded by VSAL_RS13415.
- GTP + Adenosyl cobinamide phosphate -> PPi + H+ + Adenosylcobinamide-GDP in the cytosol. Adenosyl cobinamide phosphate guanyltransferase (EC 2.7.7.62), no gene assigned.
- alpha-Ribazole + Adenosylcobinamide-GDP -> H+ + GMP + Calomide in the cytosol. Adenosylcobalamin 5'-phosphate synthase (EC 2.7.8.26), no gene assigned.
- 4 H2O + 4 ATP + 4 L-Glutamine + Adenosyl cobyrinate diamide <-> 4 ADP + 4 Phosphate + 4 L-Glutamate + 4 H+ + Adenosylcobyric acid in the cytosol. adenosylcobyric acid synthase (glutamine-hydrolysing) (EC 6.3.5.10), encoded by VSAL_RS20085.
- ATP + L-Glutamate + tRNA-Glu -> PPi + AMP + H+ + L-Glutamyl-tRNA-Glu in the cytosol. L-Glutamate:tRNA(Glu) ligase (AMP-forming) (EC 6.1.1.17, 6.1.1.24), encoded by VSAL_RS12300.
- NADPH + H+ + L-Glutamyl-tRNA-Glu <-> NADP + L-Glutamate1-semialdehyde + tRNA-Glu in the cytosol. L-glutamate-semialdehyde: NADP+ oxidoreductase(L-glutamyl-tRNA(Glu)-forming) (EC 1.2.1.70), encoded by VSAL_RS04435.
- 5-Aminolevulinate <-> L-Glutamate1-semialdehyde in the cytosol. (S)-4-Amino-5-oxopentanoate 4,5-aminomutase (EC 5.4.3.8), encoded by VSAL_RS13445.
- 2 5-Aminolevulinate -> 2 H2O + H+ + Porphobilinogen in the cytosol. 5-aminolevulinate hydro-lyase (adding 5-aminolevulinate and cyclizing; porphobilinogen-forming) (EC 4.2.1.24), encoded by VSAL_RS15790.
- H2O + 4 Porphobilinogen -> 4 NH3 + Hydroxymethylbilane in the cytosol. porphobilinogen:(4-[2-carboxyethyl]-3-[carboxymethyl]pyrrol-2-yl)methyltransferase (hydrolysing) (EC 2.5.1.61, 4.3.1.8), encoded by VSAL_RS01370.
- Hydroxymethylbilane <-> H2O + UroporphyrinogenIII in the cytosol. Hydroxymethylbilane hydro-lyase(cyclizing) (EC 4.2.1.75), encoded by VSAL_RS01365.
- 4 H+ + UroporphyrinogenIII <-> 4 CO2 + CoproporphyrinogenIII in the cytosol. Uroporphyrinogen-III carboxy-lyase (EC 4.1.1.37), encoded by VSAL_RS14965.
- 2 S-Adenosyl-L-methionine + CoproporphyrinogenIII <-> 2 CO2 + 2 L-Methionine + ProtoporphyrinogenIX + 2 5'-Deoxyadenosine in the cytosol. coproporphyrinogen-III:S-adenosyl-L-methionine oxidoreductase(decarboxylating) (EC 1.3.98.3, 1.3.99.22), encoded by VSAL_RS01435.
- O2 + 2 H+ + CoproporphyrinogenIII <-> 2 H2O + 2 CO2 + ProtoporphyrinogenIX in the cytosol. Coproporphyrinogen:oxygen oxidoreductase(decarboxylating) (EC 1.3.3.3), encoded by VSAL_RS19435.
- 2 H+ + Siroheme <-> Sirohydrochlorin + Fe2+ in the cytosol. S-Adenosyl-L-methionine:uroporphyrin-III C-methyltransferase (EC 4.99.1.4), encoded by VSAL_RS10825.
- Protoporphyrin + Fe2+ <-> Heme + 2 H+ in the cytosol. protoheme ferro-lyase (protoporphyrin-forming) (EC 4.99.1.1), encoded by VSAL_RS04580.
- H2O + Heme + Farnesyldiphosphate <-> PPi + H+ + hemeO in the cytosol. protoheme IX farnesyltransferase (EC 2.5.1.-), encoded by VSAL_RS16950.
- Nicotinate ribonucleotide + Dimethylbenzimidazole -> H+ + Niacin + alpha-Ribazole 5'-phosphate in the cytosol. Nicotinate-nucleotide:dimethylbenzimidazole phospho-D-ribosyltransferase (EC 2.4.2.21), no gene assigned.
- H2O + alpha-Ribazole 5'-phosphate -> Phosphate + alpha-Ribazole in the cytosol. alpha-ribazole 5-phosphate phosphatase (EC 3.1.3.73), no gene assigned.
- NAD + Precorrin 2 -> NADH + 2 H+ + Sirohydrochlorin in the cytosol. S-Adenosyl-L-methionine:uroporphyrin-III C-methyltransferase (EC 1.3.1.76), no gene assigned.